A KEGG organism pathway
Organism: Neisseria meningitidis M01-240149 (serogroup B) (Prokaryotes > Bacteria > Betaproteobacteria > Neisseria)
The steps and any description are KEGG's general ones. This genome's genes are matched to them by orthology.

[Interactions and regulation (reference wiring, genes placed by orthology)]
* Key: -> activation, -| inhibition, => induced expression, =| repressed expression, --- binding, -+- dissociation, ..> indirect effect, -/- lost interaction, ... state change.
* NMBM01240149_0138 [ptsI] -> NMBM01240149_0137 [ptsH] (phosphorylation)
* NMBM01240149_0137 [ptsH] -> NMBM01240149_0136 [manXa] (phosphorylation)
* NMBM01240149_0136 [manXa] is linked to D-Mannose 6-phosphate (relation type not given)
* D-Mannose is linked to NMBM01240149_0136 [manXa] (relation type not given)
* Nitrogen is linked to ptsN (relation type not given)

[Genes]
* NMBM01240149_0138: phosphoenolpyruvate-protein phosphotransferase [K08483; EC 2.7.3.9]
* NMBM01240149_0137: phosphocarrier protein HPr [K02784]
* NMBM01240149_0136: PTS system, IIA component domain protein [K02793; EC 2.7.1.191]
* ptsN (NMBM01240149_1353): PTS IIA-like nitrogen-regulatory protein PtsN [K02806; EC 2.7.1.-]

This pathway is Phosphotransferase system (PTS) - Neisseria meningitidis M01-240149 (serogroup B).
KEGG pathway nmm02060
Class: Environmental Information Processing > Membrane transport
